A KEGG organism pathway
Organism: Capnocytophaga sp. ARDL2 (Prokaryotes > Bacteria > Bacteroidota > Capnocytophaga)
Derived from the reference map by orthology, which does not show that the pathway is active here.
Only part of this genome's gene assignments is listed here.

## Reactions
  Enzyme N6-(dihydrolipoyl)lysine => Enzyme N6-(lipoyl)lysine. Enzyme N6-(dihydrolipoyl)lysine + NAD+ <=> Enzyme N6-(lipoyl)lysine + NADH + H+ (R07618, EC 1.8.1.4). Catalysed by dihydrolipoyl dehydrogenase: lpdA (AB4865_12180).

The pathway described above: Lysine degradation - Capnocytophaga sp. ARDL2
KEGG pathway capa00310
Class: Metabolism > Amino acid metabolism
